One subsystem of Path2Models BMID000000141480, a genome-scale metabolic model of Bordetella pertussis (strain CS): 5 reactions and 8 genes.
The model assigns no subsystems; reactions are grouped by the KEGG pathway of their KEGG reaction, so a group may be only a fragment of its pathway. Arrows are two-way because the pipeline did not curate directions.

1. UDP-N-acetylmuramoyl-L-alanine:D-glutamate ligase(ADP-forming), EC 6.3.2.9
   H(+) + ADP + phosphate + UDP-N-acetylmuramoyl-L-alanyl-D-glutamate(4-) <=> UDP-N-acetylmuramoyl-L-alaninate(3-) + ATP + D-glutamate  (intracellular)
   Genes: BPTD_2992
   KEGG R02783

2. UDP-N-acetylmuramate:L-alanine ligase (ADP-forming), EC 6.3.2.8
   H(+) + UDP-N-acetylmuramoyl-L-alaninate(3-) + ADP + phosphate <=> ATP + L-alanine zwitterion + UDP-N-acetyl-alpha-D-muramate  (intracellular)
   Genes: BPTD_2989
   KEGG R03193

3. L-Glutamine amidohydrolase, EC 1.4.1.13, 1.4.7.1, 3.5.1.2, 3.5.1.38, 4.3.3.6, 6.3.5.4, 6.3.5.5
   H2O + L-glutamine zwitterion <=> NH4(+) + L-glutamate  (intracellular)
   Genes: BPTD_1578
   KEGG R00256

4. L-glutamate:NAD+ oxidoreductase (deaminating), EC 1.4.1.2, 1.4.1.3, 1.4.1.4
   H2O + NAD(+) + L-glutamate <=> H(+) + NADH(2-) + NH4(+) + 2-oxoglutarate  (intracellular)
   Genes: BPTD_1833 or BPTD_0363 or BPTD_1176 or BPTD_3698 or BPTD_3699
   KEGG R00243

5. L-Glutamate:NADP+ oxidoreductase (deaminating), EC 1.4.1.13, 1.4.1.2, 1.4.1.3, 1.4.1.4
   H2O + NADP(+) + L-glutamate <=> H(+) + NH4(+) + 2-oxoglutarate + NADPH  (intracellular)
   Genes: BPTD_1833 or BPTD_0363 or BPTD_1176 or BPTD_3698 or BPTD_3699
   KEGG R00248

Subsystem: D-Glutamine and D-glutamate metabolism